Oxidative phosphorylation in Staphylococcus epidermidis ATCC 12228
Subsystem of AGORA 1.03 Staphylococcus epidermidis ATCC 12228, a genome-scale metabolic model of Staphylococcus epidermidis ATCC 12228. It holds 3 reactions and 5 genes.

1. Cytochrome Cbb3 oxidase (Ubiquinol) (CCOuq)
   4 H+ [cytosol] + 0.5 O2 [cytosol] + Ubiquinol-8 [cytosol] -> H2O [cytosol] + 4 H+ [extracellular space] + Ubiquinone-8 [cytosol]
   Genes: 176280.1.peg.756 and 176280.1.peg.757 and 176280.1.peg.758 and 176280.1.peg.759

2. Cytochrome oxidase, proton pump (Menaquinol) (CYOmq)
   4 H+ [cytosol] + Menaquinol 8 [cytosol] + 0.5 O2 [cytosol] -> H2O [cytosol] + 4 H+ [extracellular space] + Menaquinone 8 [cytosol]
   Genes: 176280.1.peg.756 and 176280.1.peg.757 and 176280.1.peg.758 and 176280.1.peg.759

3. Inorganic Diphosphatase (PPA), EC 3.6.1.1
   H2O + Diphosphate -> H+ + 2 phosphate  (cytosol)
   Genes: g.165.peg.384

Genes: 176280.1.peg.756, 176280.1.peg.757, 176280.1.peg.758, 176280.1.peg.759, g.165.peg.384